THF biosynthesis in an organism or community that the file does not name
Subsystem of Model Exported from COBRA Toolbox (emilpaulitz/PCM), a genome-scale metabolic model of an organism or community that the file does not name. It holds 6 reactions and 6 genes.

1. Tr_THF
   5,6,7,8-Tetrahydrofolate [cytosol] + THF biosynthesis ex-/import constraint [chloroplast] <-> 5,6,7,8-Tetrahydrofolate [chloroplast]
   Note: 10.1111/j.1399-3054.2006.00587.x

2. Folylpolyglutamate synthase, second glutamate (R00942), EC 6.3.2.17
   Adenosine 5-triphosphate + Glutamate + 2 H+, proton + 5,6,7,8-Tetrahydrofolate <-> Adenosine 5-diphosphate + Orthophosphate + THF-L-glutamate; Tetrahydropteroyldiglutamate;  (chloroplast)
   Genes: ATAre_1_5G14690
   KEGG R00942; MetaNetX MNXR143412

3. Folylpolyglutamate synthase, third glutamate (R04241), EC 6.3.2.17
   Adenosine 5-triphosphate + Glutamate + THF-L-glutamate; Tetrahydropteroyldiglutamate; <-> Adenosine 5-diphosphate + Orthophosphate + Tetrahydropteroyltri-L-glutamate  (chloroplast)
   Genes: ATAre_1_5G14690
   KEGG R04241

4. chorismate:L-glutamine aminotransferase; 2.6.1.85 (R01716)
   Glutamine + H+, proton + Chorismate -> Glutamate + 4-Amino-4-deoxychorismate  (chloroplast)
   Genes: ATAre_1_2G27540
   Rhea 11672, 11673; KEGG R01716; MetaNetX MNXR95440

5. 4-amino-4-deoxychorismate pyruvate-lyase; 4.1.3.38 (R05553)
   4-Amino-4-deoxychorismate -> Pyruvate + H+, proton + 4-Aminobenzoate; p-ABA  (chloroplast)
   Genes: (ATAre_1_2G28230 and ATAre_1_5G14430 and ATAre_1_5G55670) or (ATAre_1_2G28230 and ATAre_1_5G55670 and At3g55870)
   Rhea 16201, 16202; KEGG R05553; MetaNetX MNXR95436

6. p-ABA transporter, precursor for THF production (Tr_pABA)
   4-Aminobenzoate; p-ABA [chloroplast] -> 4-Aminobenzoate; p-ABA [cytosol] + THF biosynthesis ex-/import constraint [chloroplast]
   Note: 10.1111/j.1399-3054.2006.00587.x